One subsystem of AGORA2 Streptococcus gallolyticus subsp gallolyticus TX20005, a genome-scale metabolic model of Streptococcus gallolyticus subsp gallolyticus TX20005, version 2.01: 3 reactions and 2 genes.

1. 6-phospho-3-hexuloisomerase, EC 5.3.1.27
   D-arabino-6-Phospho-hex-3-ulose <=> D-Fructose 6-phosphate  (cytosol)
   Genes: FOC63_RS09755

2. alpha,beta-Dihydroxyethyl-TPP:formaldehyde glycolaldehydetransferase
   alpha,beta-Dihydroxyethyl-ThDP + formaldehyde <=> glycerone + H+ + Thiamine diphosphate  (cytosol)
   Genes: FOC63_RS10840

3. D-Xylulose-5-phosphate:formaldehyde glycolaldehydetransferase
   formaldehyde + D-xylulose 5-phosphate(2-) <=> glycerone + Glyceraldehyde 3-phosphate  (cytosol)
   Genes: FOC63_RS10840

Genes: FOC63_RS09755, FOC63_RS10840

Subsystem: Methane metabolism